Citrate cycle (TCA cycle) in Herbaspirillum hiltneri N3
Subsystem of KBase model GCF_001267925.1, a genome-scale metabolic model of Herbaspirillum hiltneri N3. It holds 11 reactions and 14 genes.
The model file names no subsystems; reactions are grouped by the subsystem or pathway that their identifiers have in BiGG, VMH, KEGG or MetaCyc, so a group may be only a fragment of its pathway.

reaction | equation | compartment | EC | gene rule | PMID
rxn00248_c0: (S)-malate:NAD+ oxidoreductase | NAD + L-Malate <-> NADH + Oxaloacetate + H+ | cytosol | 1.1.1.299, 1.1.1.37 | F506_RS08345 and F506_RS10785 | -
rxn00256_c0: acetyl-CoA:oxaloacetate C-acetyltransferase (thioester-hydrolysing) | H2O + Acetyl-CoA + Oxaloacetate -> CoA + H+ + Citrate | cytosol | 2.3.3.1, 2.3.3.16, 2.3.3.3 | F506_RS10820 and F506_RS14675 | -
rxn00974_c0: citrate hydro-lyase (cis-aconitate-forming) | Citrate <-> H2O + cis-Aconitate | cytosol | 4.2.1.3, 4.2.1.4 | F506_RS10770 | -
rxn01388_c0: isocitrate hydro-lyase (cis-aconitate-forming) | Isocitrate <-> H2O + cis-Aconitate | cytosol | 4.2.1.3 | F506_RS10770 | -
rxn00285_c0: Succinate:CoA ligase (ADP-forming) | ATP + CoA + Succinate <-> ADP + Phosphate + Succinyl-CoA | cytosol | 6.2.1.5 | F506_RS06575 and F506_RS06570 | -
rxn01872_c0: succinyl-CoA:enzyme N6-(dihydrolipoyl)lysine S-succinyltransferase | Succinyl-CoA + Dihydrolipoamide <-> CoA + S-Succinyldihydrolipoamide | cytosol | 2.3.1.61 | F506_RS10830 | -
rxn02376_c0: 3-Carboxy-1-hydroxypropyl-ThPP:lipoamde | Lipoamide + 3-Carboxy-1-hydroxypropyl-ThPP <-> TPP + S-Succinyldihydrolipoamide | cytosol | 1.2.4.2 | F506_RS10825 and F506_RS09975 | -
rxn00441_c0: 2-Oxoglutarate:Thiamin diphosphate 2-oxidoreductase(decarboxylating | 2-Oxoglutarate + TPP + H+ -> CO2 + 3-Carboxy-1-hydroxypropyl-ThPP | cytosol | 1.2.4.2 | F506_RS10825 and F506_RS09975 | -
rxn00799_c0: (S)-malate hydro-lyase (fumarate-forming) | L-Malate <-> H2O + Fumarate | cytosol | 4.2.1.2 | F506_RS09885 or F506_RS17115 | -
rxn01387_c0: Isocitrate:NADP+ oxidoreductase (decarboxylating) | NADP + Isocitrate <-> NADPH + H+ + Oxalosuccinate | cytosol | 1.1.1.42 | F506_RS18775 and F506_RS22100 | -
rxn00199_c0: oxalosuccinate carboxy-lyase (2-oxoglutarate-forming) | H+ + Oxalosuccinate -> CO2 + 2-Oxoglutarate | cytosol | 1.1.1.42, 4.1.1.- | F506_RS18775 and F506_RS22100 | -

Genes: F506_RS18775, F506_RS22100, F506_RS10825, F506_RS09975, F506_RS10830, F506_RS08345, F506_RS10785, F506_RS06575, F506_RS06570, F506_RS09885, F506_RS17115, F506_RS10770, F506_RS10820, F506_RS14675